Glycolysis / Gluconeogenesis in an organism or community that the file does not name
Subsystem of S49_minglc_871_04-11-2021 (andreas-wagner-uzh/community-assembly-2022), a genome-scale metabolic model of an organism or community that the file does not name. It holds 4 reactions.
The model file names no subsystems; reactions are grouped by the subsystem or pathway that their identifiers have in BiGG, VMH, KEGG or MetaCyc, so a group may be only a fragment of its pathway.

- H2O + Glucose-1-phosphate -> Phosphate + ALPHA-D-GLUCOSE in the cytosol. Glucose-1-phosphatase, no gene assigned.
- Pyruvate + TPP -> CO2 + 2-Hydroxyethyl-ThPP in the cytosol. pyruvate:thiamin diphosphate acetaldehydetransferase, no gene assigned.
- NADPH + H+ + 1,3-Bisphospho-D-glycerate -> NADP + Phosphate + Glyceraldehyde3-phosphate in the cytosol. D-Glyceraldehyde-3-phosphate:NADP+ oxidoreductase(phosphorylating), no gene assigned.
- Glyceraldehyde3-phosphate <-> Glycerone-phosphate in the cytosol. D-Glyceraldehyde-3-phosphate ketol-isomerase, no gene assigned.